Anthocyanin biosynthesis in Lactobacillus kefiranofaciens subsp. kefirgranum DSM 10550 = JCM 8572
Subsystem of Lactobacillus kefiranofaciens subsp. kefirgranum DSM 10550 = JCM 8572 (Tjmoutinho/Lactobacillus), a genome-scale metabolic model of Lactobacillus kefiranofaciens subsp. kefirgranum DSM 10550 = JCM 8572. It holds 6 reactions and 1 gene.
The model file names no subsystems; reactions are grouped by the subsystem or pathway that their identifiers have in BiGG, VMH, KEGG or MetaCyc, so a group may be only a fragment of its pathway.

reaction | equation | compartment | EC | gene rule | PMID
rxn07670_c: hydroxycinnamoyl-CoA:anthocyanidin 3,5-diglucoside 5-O-glucoside-6'''-O-hydroxycinnamoyltransferase | 4-Coumaroyl-CoA + Pelargonin <=> CoA + Pelargonidin 3-O-beta-D-glucoside 5-O-(6-coumaroyl-beta-D-glucoside) | cytosol | 2.3.1.153 | 1423828_._4_._peg_._544 | -
rxn07721_c: hydroxycinnamoyl-CoA:anthocyanidin 3,5-diglucoside 5-O-glucoside-6'''-O-hydroxycinnamoyltransferase | Caffeoyl-CoA + Cyanin <=> CoA + Cyanidin 3-glucoside 5-caffeoylglucoside | cytosol | 2.3.1.153 | 1423828_._4_._peg_._544 | -
rxn07734_c: hydroxycinnamoyl-CoA:anthocyanidin 3,5-diglucoside 5-O-glucoside-6'''-O-hydroxycinnamoyltransferase | Caffeoyl-CoA + Delphin <=> CoA + Delphinidin 3-glucoside 5-caffoyl-glucoside | cytosol | 2.3.1.153 | 1423828_._4_._peg_._544 | -
rxn07673_c: hydroxycinnamoyl-CoA:anthocyanidin 3,5-diglucoside 5-O-glucoside-6'''-O-hydroxycinnamoyltransferase | 4-Coumaroyl-CoA + Delphin <=> CoA + Delphinidin 3-O-beta-D-glucoside 5-O-(6-coumaroyl-beta-D-glucoside) | cytosol | 2.3.1.153 | 1423828_._4_._peg_._544 | -
rxn07720_c: hydroxycinnamoyl-CoA:anthocyanidin 3,5-diglucoside 5-O-glucoside-6'''-O-hydroxycinnamoyltransferase | Caffeoyl-CoA + Pelargonin <=> CoA + Pelargonidin 3-glucoside 5-caffeoylglucoside | cytosol | 2.3.1.153 | 1423828_._4_._peg_._544 | -
rxn07672_c: hydroxycinnamoyl-CoA:anthocyanidin 3,5-diglucoside 5-O-glucoside-6'''-O-hydroxycinnamoyltransferase | 4-Coumaroyl-CoA + Cyanin <=> CoA + Cyanidin 3-O-beta-D-glucoside 5-O-(6-coumaroyl-beta-D-glucoside) | cytosol | 2.3.1.153 | 1423828_._4_._peg_._544 | -